Galactose metabolism in Bifidobacterium gallinarum == saeculare  (metagenomic species pangenome msp_0878)
Subsystem of Gut microbiome atlas model msp_0878, a genome-scale metabolic model of Bifidobacterium gallinarum == saeculare  (metagenomic species pangenome msp_0878). It holds 16 reactions.
The model file names no subsystems; reactions are grouped by the subsystem or pathway that their identifiers have in BiGG, VMH, KEGG or MetaCyc, so a group may be only a fragment of its pathway.

1. UDPglucose 4-epimerase (rxn00214), EC 5.1.3.2
   UDP-glucose <-> UDP-galactose  (cytosol)

2. UDP-D-galactopyranose furanomutase (rxn00358), EC 5.4.99.9
   UDP-galactose <-> UDP-D-galacto-1,4-furanose  (cytosol)

3. UDPglucose:alpha-D-galactose-1-phosphate uridylyltransferase (rxn00701), EC 2.7.7.12
   UDP-glucose + D-Galactose 1-phosphate <-> UDP-galactose + Glucose-1-phosphate  (cytosol)

4. Galactosylglycerol galactohydrolase (rxn00819), EC 3.2.1.22
   H2O + Galactosylglycerol -> Glycerol + Galactose  (cytosol)

5. ATP:D-galactose 1-phosphotransferase (rxn00808), EC 2.7.1.6
   ATP + Galactose -> ADP + D-Galactose 1-phosphate  (cytosol)

6. 1-alpha-D-Galactosyl-myo-inositol galactohydrolase (rxn00890), EC 3.2.1.22
   H2O + Galactinol -> Galactose + L-Inositol  (cytosol)

7. 1-alpha-D-Galactosyl-myo-inositol:sucrose (rxn01738), EC 2.4.1.82
   Sucrose + Galactinol <-> L-Inositol + Melitose  (cytosol)

8. Raffinose galactohydrolase (rxn00818), EC 3.2.1.22
   H2O + Melitose -> Sucrose + Galactose  (cytosol)

9. alpha-D-Glucoside glucohydrolase (rxn00575), EC 3.2.1.20, 3.2.1.26, 3.2.1.48
   H2O + Sucrose -> D-Glucose + D-Fructose  (cytosol)

10. Raffinose fructohydrolase (rxn01737), EC 3.2.1.26
   H2O + Melitose -> D-Fructose + Melibiose  (cytosol)

11. alpha-D-Glucoside glucohydrolase (rxn00817), EC 3.2.1.20, 3.2.1.22
   H2O + Melibiose -> D-Glucose + Galactose  (cytosol)

12. Epimelibiose galactohydrolase (rxn00977), EC 3.2.1.22
   H2O + Epimelibiose -> Galactose + D-Mannose  (cytosol)

13. Melibiitol galactohydrolase (rxn02093), EC 3.2.1.22
   H2O + Melibiitol -> Galactose + Sorbitol  (cytosol)

14. a-galactosidase (stachyose) (rxn02596), EC 3.2.1.22
   H2O + Stachyose -> Galactose + Melitose  (cytosol)

15. Stachyose fructohydrolase (rxn02597), EC 3.2.1.26
   H2O + Stachyose -> D-Fructose + Manninotriose  (cytosol)

16. rxn03838, EC 3.2.1.22
   H2O + Manninotriose -> Galactose + Melibiose  (cytosol)